One subsystem of AGORA2 Helicobacter pylori OK113, a genome-scale metabolic model of Helicobacter pylori OK113, version 2.01: 3 reactions and 4 genes.
Reactions are grouped by the subsystem they have in other AGORA2 strains.

1. Inositol-1, 4, 5-Trisphosphate 3-Kinase
   ATP + 1D-myo-inositol 1,4,5-trisphosphate(6-) => ADP + H+ + 1D-myo-inositol 1,3,4,5-tetrakisphosphate(8-)  (cytoplasm)
   Genes: WP_015427531.1 or HPOK113_RS01740
   MetaNetX MNXR101564

2. myo-Inositol-hexakisphosphate 6-phosphohydrolase
   H2O + myo-inositol hexakisphosphate(12-) <=> myo-inositol 1,3,4,5,6-pentakisphosphate(10-) + phosphate  (cytoplasm)
   Genes: HPOK113_RS03420

3. ATP:1-phosphatidyl-1D-myo-inositol-4-phosphate 5-phosphotransferase
   ATP + 1-phosphatidyl-1D-myo-inositol 4-phosphate(3-) <=> ADP + H+ + phosphatidylinositol 4,5-bisphosphate  (cytoplasm)
   Genes: WP_001216265.1

Subsystem: Inositol phosphate metabolism